Pathway: Metabolic pathways - Vibrio atlanticus (part 7 of 8)
KEGG pathway vsp01100
Organism: Vibrio atlanticus (Prokaryotes > Bacteria > other Gammaproteobacteria > Vibrio)
Projected from a reference pathway through KEGG orthologs, so not all of it need apply to this organism.

Further reactions
- Cytidine <=> Cytosine. Cytidine + Orthophosphate <=> Cytosine + alpha-D-Ribose 1-phosphate (R02296, EC 2.4.2.2). Catalysed by purine/pyrimidine-nucleoside phosphorylase: VS_II1412.
- CMP <=> Cytidine. ATP + Cytidine <=> ADP + CMP (R00513, EC 2.7.1.48). Catalysed by uridine kinase: VS_1011.
- CMP <=> Cytidine. UTP + Cytidine <=> UDP + CMP (R00516). Catalysed by uridine kinase: VS_1011.
- CMP <=> Cytidine. GTP + Cytidine <=> GDP + CMP (R00517, EC 2.7.1.48). Catalysed by uridine kinase: VS_1011.
- CMP <=> Cytidine. dATP + Cytidine <=> dADP + CMP (R01548). Catalysed by uridine kinase: VS_1011.
- CMP <=> Cytidine. dGTP + Cytidine <=> dGDP + CMP (R02091). Catalysed by uridine kinase: VS_1011.
- CMP <=> Cytidine. dCTP + Cytidine <=> dCDP + CMP (R02371). Catalysed by uridine kinase: VS_1011.
- CMP <=> Cytidine. dUTP + Cytidine <=> dUDP + CMP (R02372). Catalysed by uridine kinase: VS_1011.
- CDP <=> CMP. ATP + CMP <=> ADP + CDP (R00512, EC 2.7.4.25). Catalysed by CMP/dCMP kinase: VS_2058.
- dUDP <=> dUMP. ATP + dUMP <=> ADP + dUDP (R02098, EC 2.7.4.9). Catalysed by dTMP kinase: VS_1029.
- dUMP <=> dCMP. dCMP + H2O <=> dUMP + Ammonia (R01663, EC 3.5.4.12). Catalysed by dCMP deaminase: VS_II1145.
- dUTP <=> UTP. UTP + Formate <=> dUTP + CO2 + H2O (R11635, EC 1.1.98.6). Catalysed by ribonucleoside-triphosphate reductase (formate): nrdD.
- CTP <=> dCTP. CTP + Formate <=> dCTP + CO2 + H2O (R11636, EC 1.1.98.6). Catalysed by ribonucleoside-triphosphate reductase (formate): nrdD.
- Glutaconyl-1-CoA <=> Crotonoyl-CoA. Glutaconyl-1-CoA <=> Crotonoyl-CoA + CO2 (R03028, EC 1.3.8.6, 7.2.4.5). Catalysed by carboxybiotin decarboxylase: VS_2568.
- D-Serine <=> Pyruvate. D-Serine <=> Pyruvate + Ammonia (R00221, EC 4.3.1.18). Catalysed by D-serine dehydratase: VS_II0841.
- L-Serine <=> Dehydroalanine. L-Serine <=> Dehydroalanine + H2O (R00590, EC 4.3.1.17). Catalysed by L-serine dehydratase: VS_1804, VS_II0414.
- L-Serine <=> 5,10-Methylenetetrahydromethanopterin. L-Serine + 5,6,7,8-Tetrahydromethanopterin <=> 5,10-Methylenetetrahydromethanopterin + Glycine + H2O (R09099, EC 2.1.2.1). Catalysed by glycine hydroxymethyltransferase: VS_2373, VS_II0818.
- Chitin <=> N-Acetyl-D-glucosamine. Chitin + H2O <=> N-Acetyl-D-glucosamine + Chitin (R01206, EC 3.2.1.14). Catalysed by chitinase: VS_II1414.
- Chitin <=> Chitobiose. Chitin + H2O <=> Chitobiose + Chitin (R02334, EC 3.2.1.14). Catalysed by chitinase: VS_II1414.
- Chitobiose <=> N-Acetyl-D-glucosamine. Chitobiose + H2O <=> 2 N-Acetyl-D-glucosamine (R00022, EC 3.2.1.52). Catalysed by beta-N-acetylhexosaminidase: VS_0546; hexosaminidase: VS_0765, VS_2513, VS_II0041.
- Chitobiose <=> N-Acetyl-alpha-D-glucosamine 1-phosphate. Chitobiose + Orthophosphate <=> N-Acetyl-D-glucosamine + N-Acetyl-alpha-D-glucosamine 1-phosphate (R09942, EC 2.4.1.280). Catalysed by N,N'-diacetylchitobiose phosphorylase: VS_2514.
- Uroporphyrinogen I <=> Coproporphyrinogen I. Uroporphyrinogen I <=> Coproporphyrinogen I + 4 CO2 (R04972, EC 4.1.1.37). Catalysed by uroporphyrinogen decarboxylase: VS_2959.
- Heme <=> Heme O. Heme + H2O + trans,trans-Farnesyl diphosphate <=> Heme O + Diphosphate (R07411, EC 2.5.1.141). Catalysed by heme o synthase: VS_II0373.
- Heme O <=> Heme A. Heme O + H2O + 2 Acceptor <=> Heme A + 2 Reduced acceptor (R07412, EC 1.17.99.9). Catalysed by heme a synthase: VS_II0371.
- Hydroxyproline <=> L-1-Pyrroline-3-hydroxy-5-carboxylate. Hydroxyproline + NAD+ <=> L-1-Pyrroline-3-hydroxy-5-carboxylate + NADH + H+ (R03291, EC 1.5.1.2). Catalysed by pyrroline-5-carboxylate reductase: VS_2684.
- Hydroxyproline <=> L-1-Pyrroline-3-hydroxy-5-carboxylate. Hydroxyproline + NADP+ <=> L-1-Pyrroline-3-hydroxy-5-carboxylate + NADPH + H+ (R03293, EC 1.5.1.2). Catalysed by pyrroline-5-carboxylate reductase: VS_2684.
- alpha-D-Ribose 1-phosphate <=> D-Ribose 5-phosphate (R01057, EC 5.4.2.2, 5.4.2.7). Catalysed by phosphoglucomutase: VS_2252; phosphopentomutase: VS_2461.
- UMP <=> UTP. UTP + H2O <=> UMP + Diphosphate (R00662, EC 3.6.1.9, 3.6.1.-). Catalysed by nucleoside triphosphate diphosphatase: VS_2610; nucleoside triphosphate pyrophosphatase: VS_0344; UTP pyrophosphatase: VS_1680.
- UMP <=> Uridine. UMP + H2O <=> Uridine + Orthophosphate (R00963, EC 3.1.3.5, 3.1.3.-). Catalysed by 5'-nucleotidase: VS_II0782; 5'/3'-nucleotidase: VS_2602; pyrimidine 5'-nucleotidase: VS_II0447; 5'-nucleotidase / UDP-sugar diphosphatase: VS_0757.
- UMP <=> Uracil. UMP + Diphosphate <=> Uracil + 5-Phospho-alpha-D-ribose 1-diphosphate (R00966, EC 2.4.2.9). Catalysed by uracil phosphoribosyltransferase: VS_2317.
- UMP <=> Uridine. UTP + Uridine <=> UDP + UMP (R00967). Catalysed by uridine kinase: VS_1011.
- UMP <=> Uridine. GTP + Uridine <=> GDP + UMP (R00968, EC 2.7.1.48). Catalysed by uridine kinase: VS_1011.
- UMP <=> Uridine. ITP + Uridine <=> IDP + UMP (R00970). Catalysed by uridine kinase: VS_1011.
- UMP <=> Uridine. dGTP + Uridine <=> dGDP + UMP (R01880). Catalysed by uridine kinase: VS_1011.
- UMP <=> Uridine. dTTP + Uridine <=> dTDP + UMP (R02097). Catalysed by uridine kinase: VS_1011.
- UMP <=> Uridine. dCTP + Uridine <=> dCDP + UMP (R02327). Catalysed by uridine kinase: VS_1011.
- UMP <=> Uridine. dUTP + Uridine <=> dUDP + UMP (R02332). Catalysed by uridine kinase: VS_1011.
- UMP <=> Uracil. UMP + H2O <=> Uracil + D-Ribose 5-phosphate (R12955, EC 3.2.2.10). Catalysed by pyrimidine/purine-5'-nucleotide nucleosidase: VS_2393.
- Riboflavin <=> FMN. FMN + H2O <=> Riboflavin + Orthophosphate (R00548, EC 3.1.3.102). Catalysed by FMN hydrolase / 5-amino-6-(5-phospho-D-ribitylamino)uracil phosphatase: VS_3044.
- Thiamin diphosphate <=> Thiamin monophosphate. Thiamin diphosphate + H2O <=> Thiamin monophosphate + Orthophosphate (R00615, EC 3.6.1.-). Catalysed by ribosome biogenesis GTPase / thiamine phosphate phosphatase: VS_0254, VS_II0177.
- Thiamin diphosphate <=> Thiamin triphosphate. Thiamin diphosphate + ADP <=> Thiamin triphosphate + AMP (R11319, EC 2.7.4.3). Catalysed by adenylate kinase: VS_2268.
- Inositol 1-phosphate <=> myo-Inositol. Inositol 1-phosphate + H2O <=> myo-Inositol + Orthophosphate (R01185, EC 3.1.3.25). Catalysed by myo-inositol-1(or 4)-monophosphatase: VS_0604.
- Menaquinone <=> Menaquinol. Menaquinone + H+ + NADH <=> Menaquinol + NAD+ (R02964, EC 1.6.5.2). Catalysed by NAD(P)H dehydrogenase (quinone): VS_2313.
- 2-Polyprenyl-6-methoxyphenol <=> 2-Polyprenyl-6-methoxy-1,4-benzoquinone. 2-Polyprenyl-6-methoxyphenol + Oxygen <=> 2-Polyprenyl-6-methoxy-1,4-benzoquinone + H2O (R08773, EC 1.14.13.-). Catalysed by 2-octaprenyl-6-methoxyphenol hydroxylase: VS_2634.
- 2-Polyprenyl-6-methoxy-1,4-benzoquinone <=> 2-Polyprenyl-3-methyl-6-methoxy-1,4-benzoquinone. 2-Polyprenyl-6-methoxy-1,4-benzoquinone + S-Adenosyl-L-methionine <=> 2-Polyprenyl-3-methyl-6-methoxy-1,4-benzoquinone + S-Adenosyl-L-homocysteine (R08774). Catalysed by demethylmenaquinone methyltransferase / 2-methoxy-6-polyprenyl-1,4-benzoquinol methylase: VS_0098.
- 2-Polyprenyl-3-methyl-6-methoxy-1,4-benzoquinone <=> 2-Polyprenyl-3-methyl-5-hydroxy-6-methoxy-1,4-benzoquinone. 2-Polyprenyl-3-methyl-6-methoxy-1,4-benzoquinone + Reduced acceptor + Oxygen <=> 2-Polyprenyl-3-methyl-5-hydroxy-6-methoxy-1,4-benzoquinone + Acceptor + H2O (R08775, EC 1.14.13.-). Catalysed by 3-demethoxyubiquinol 3-hydroxylase: VS_0725.
- Links Ubiquinol and Ubiquinone. 2 Ubiquinol + Oxygen + 4 H+ <=> 2 Ubiquinone + 2 H2O + 4 H+ (R11325, EC 7.1.1.7). Catalysed by cytochrome bd ubiquinol oxidase subunit I: VS_1109, VS_1690; cytochrome bd ubiquinol oxidase subunit II: VS_1110, VS_1689.
- L-Aspartate 4-semialdehyde <=> Carboxynorspermidine. 1,3-Diaminopropane + L-Aspartate 4-semialdehyde + NADPH + H+ <=> Carboxynorspermidine + H2O + NADP+ (R09080, EC 1.5.1.43). Catalysed by carboxynorspermidine synthase: VS_1946.
- Carboxynorspermidine <=> Norspermidine. Carboxynorspermidine <=> Norspermidine + CO2 (R09082, EC 4.1.1.96). Catalysed by carboxynorspermidine decarboxylase: VS_1945.
- meso-2,6-Diaminoheptanedioate <=> UDP-N-acetylmuramoyl-L-alanyl-gamma-D-glutamyl-meso-2,6-diaminopimelate. ATP + UDP-N-acetylmuramoyl-L-alanyl-D-glutamate + meso-2,6-Diaminoheptanedioate <=> ADP + Orthophosphate + UDP-N-acetylmuramoyl-L-alanyl-gamma-D-glutamyl-meso-2,6-diaminopimelate (R02788, EC 6.3.2.13). Catalysed by UDP-N-acetylmuramoyl-L-alanyl-D-glutamate--2,6-diaminopimelate ligase: VS_0445.
- UDP-N-acetylmuramoyl-L-alanyl-gamma-D-glutamyl-meso-2,6-diaminopimelate <=> UDP-N-acetylmuramoyl-L-alanyl-D-glutamyl-6-carboxy-L-lysyl-D-alanyl-D-alanine. ATP + UDP-N-acetylmuramoyl-L-alanyl-gamma-D-glutamyl-meso-2,6-diaminopimelate + D-Alanyl-D-alanine <=> ADP + Orthophosphate + UDP-N-acetylmuramoyl-L-alanyl-D-glutamyl-6-carboxy-L-lysyl-D-alanyl-D-alanine (R04617, EC 6.3.2.10). Catalysed by UDP-N-acetylmuramoyl-tripeptide--D-alanyl-D-alanine ligase: VS_0446.
- UDP-N-acetylmuramoyl-L-alanyl-D-glutamyl-6-carboxy-L-lysyl-D-alanyl-D-alanine <=> Undecaprenyl-diphospho-N-acetylmuramoyl-L-alanyl-D-glutamyl-meso-2,6-diaminopimeloyl-D-alanyl-D-alanine. UDP-N-acetylmuramoyl-L-alanyl-D-glutamyl-6-carboxy-L-lysyl-D-alanyl-D-alanine + di-trans,poly-cis-Undecaprenyl phosphate <=> UMP + Undecaprenyl-diphospho-N-acetylmuramoyl-L-alanyl-D-glutamyl-meso-2,6-diaminopimeloyl-D-alanyl-D-alanine (R05630, EC 2.7.8.13). Catalysed by phospho-N-acetylmuramoyl-pentapeptide-transferase: VS_0447.
- Undecaprenyl-diphospho-N-acetylmuramoyl-L-alanyl-D-glutamyl-meso-2,6-diaminopimeloyl-D-alanyl-D-alanine <=> Undecaprenyl-diphospho-N-acetylmuramoyl-(N-acetylglucosamine)-L-alanyl-D-glutamyl-meso-2,6-diaminopimeloyl-D-alanyl-D-alanine. Undecaprenyl-diphospho-N-acetylmuramoyl-L-alanyl-D-glutamyl-meso-2,6-diaminopimeloyl-D-alanyl-D-alanine + UDP-N-acetyl-alpha-D-glucosamine <=> Undecaprenyl-diphospho-N-acetylmuramoyl-(N-acetylglucosamine)-L-alanyl-D-glutamyl-meso-2,6-diaminopimeloyl-D-alanyl-D-alanine + UDP (R05032, EC 2.4.1.227). Catalysed by UDP-N-acetylglucosamine--N-acetylmuramyl-(pentapeptide) pyrophosphoryl-undecaprenol N-acetylglucosamine transferase: VS_0450.
- UDP-glucose <=> D-Glucose 1-phosphate. UDP-glucose + H2O <=> UMP + D-Glucose 1-phosphate (R00287, EC 3.6.1.9). Catalysed by nucleoside triphosphate diphosphatase: VS_2610.
- Sucrose <=> D-Glucose + D-Fructose. Sucrose + H2O <=> D-Fructose + D-Glucose (R00801, EC 3.2.1.10). Catalysed by oligo-1,6-glucosidase: VS_II0163.
- alpha,alpha'-Trehalose 6-phosphate <=> D-Glucose. H2O + alpha,alpha'-Trehalose 6-phosphate <=> D-Glucose + D-Glucose 6-phosphate (R00837, EC 3.2.1.93). Catalysed by trehalose-6-phosphate hydrolase: VS_2377.
- Cellobiose <=> D-Glucose. Cellobiose + H2O <=> 2 D-Glucose (R00306, EC 3.2.1.21). Catalysed by beta-glucosidase: VS_II1388.
- Cellobiose <=> D-Glucose 1-phosphate. Cellobiose + Orthophosphate <=> D-Glucose 1-phosphate + D-Glucose (R00952, EC 2.4.1.20). Catalysed by cellobiose phosphorylase: VS_II1386.
- Cellodextrin <=> Cellobiose. Cellodextrin + (n-2) H2O <=> (n-2) D-Glucose + Cellobiose (R02887, EC 3.2.1.21). Catalysed by beta-glucosidase: VS_II1388.
- beta-D-Glucoside <=> D-Glucose. beta-D-Glucoside + H2O <=> D-Glucose + ROH (R03527, EC 3.2.1.21). Catalysed by beta-glucosidase: VS_II1388.
- 2,5-Dioxopentanoate <=> 2-Oxoglutarate. 2,5-Dioxopentanoate + NAD+ + H2O <=> 2-Oxoglutarate + NADH + H+ (R11768, EC 1.2.1.-). Catalysed by alpha-ketoglutaric semialdehyde dehydrogenase: VS_II0904.
- 3-Dehydro-L-gulonate <=> (4R,5S)-4,5,6-Trihydroxy-2,3-dioxohexanoate. 3-Dehydro-L-gulonate + NAD+ <=> (4R,5S)-4,5,6-Trihydroxy-2,3-dioxohexanoate + NADH + H+ (R02637, EC 1.1.1.130). Catalysed by 3-dehydro-L-gulonate 2-dehydrogenase: VS_II0146.
- 3-Dehydro-L-gulonate <=> (4R,5S)-4,5,6-Trihydroxy-2,3-dioxohexanoate. 3-Dehydro-L-gulonate + NADP+ <=> (4R,5S)-4,5,6-Trihydroxy-2,3-dioxohexanoate + NADPH + H+ (R02639, EC 1.1.1.130). Catalysed by 3-dehydro-L-gulonate 2-dehydrogenase: VS_II0146.
- 3-Dehydro-L-gulonate <=> 3-Dehydro-L-gulonate 6-phosphate. 3-Dehydro-L-gulonate + ATP <=> 3-Dehydro-L-gulonate 6-phosphate + ADP (R07127, EC 2.7.1.53). Catalysed by L-xylulokinase: VS_II0139.
- L-Xylulose <=> L-Xylulose 5-phosphate. ATP + L-Xylulose <=> ADP + L-Xylulose 5-phosphate (R01901, EC 2.7.1.53). Catalysed by L-xylulokinase: VS_II0139.
- O-Succinyl-L-homoserine <=> 2-Oxobutanoate. O-Succinyl-L-homoserine + H2O <=> 2-Oxobutanoate + Succinate + Ammonia (R00999, EC 2.5.1.48). Catalysed by cystathionine gamma-synthase: VS_2894.
- O-Succinyl-L-homoserine <=> L-Homocysteine. O-Succinyl-L-homoserine + Hydrogen sulfide <=> L-Homocysteine + Succinate (R01288, EC 2.5.1.48). Catalysed by cystathionine gamma-synthase: VS_2894.
- 3-Hydroxyanthranilate <=> Cinnavalininate. 2 3-Hydroxyanthranilate + 4 Oxygen <=> Cinnavalininate + 2 Superoxide + 2 Hydrogen peroxide + 2 H+ (R02670, EC 1.11.1.6). Catalysed by catalase: VS_II0148.
- Nicotinate D-ribonucleotide <=> Deamino-NAD+. Deamino-NAD+ + H2O <=> AMP + Nicotinate D-ribonucleotide (R03004, EC 3.6.1.22, 3.6.1.9). Catalysed by NAD+ diphosphatase: VS_2960; nucleoside triphosphate diphosphatase: VS_2610.
- Nicotinate D-ribonucleotide <=> Nicotinate D-ribonucleoside. Nicotinate D-ribonucleotide + H2O <=> Nicotinate D-ribonucleoside + Orthophosphate (R03346, EC 3.1.3.5). Catalysed by 5'-nucleotidase: VS_II0782; 5'/3'-nucleotidase: VS_2602; 5'-nucleotidase / UDP-sugar diphosphatase: VS_0757.
- Nicotinate D-ribonucleoside <=> Nicotinate. Nicotinate D-ribonucleoside + Orthophosphate <=> Nicotinate + alpha-D-Ribose 1-phosphate + H+ (R02295, EC 2.4.2.1). Catalysed by purine-nucleoside phosphorylase: VS_2460, VS_II0197.
- NAD+ <=> NADP+. ATP + NAD+ <=> ADP + NADP+ (R00104, EC 2.7.1.23). Catalysed by NAD+ kinase: VS_0648.
- NAD+ <=> NADP+. NADPH + NAD+ <=> NADP+ + NADH (R00112, EC 1.6.1.1). Catalysed by NAD(P) transhydrogenase: VS_3003.
- NAD+ <=> Nicotinamide. NAD+ + Histone N6-acetyl-L-lysine + H2O <=> Nicotinamide + Histone-L-lysine + O-Acetyl-ADP-ribose + H+ (R10633, EC 2.3.1.286). Catalysed by NAD-dependent protein deacetylase/lipoamidase: VS_1480.
- NAD+ <=> Nicotinamide. NAD+ + Protein N6-acetyl-L-lysine + H2O <=> Nicotinamide + Protein lysine + O-Acetyl-ADP-ribose + H+ (R10634, EC 2.3.1.286). Catalysed by NAD-dependent protein deacetylase/lipoamidase: VS_1480.
- NAD+ <=> NADP+. NADPH + NAD+ + H+ <=> NADP+ + NADH + H+ (R13176, EC 7.1.1.1). Catalysed by proton-translocating NAD(P)+ transhydrogenase subunit alpha: VS_II0732; proton-translocating NAD(P)+ transhydrogenase subunit beta: VS_II0733.
- dGDP <=> dGTP. dGTP + Pyruvate <=> dGDP + Phosphoenolpyruvate (R01858, EC 2.7.1.40). Catalysed by pyruvate kinase: VS_0392, VS_1037.
- dGDP <=> dGMP. ATP + dGMP <=> ADP + dGDP (R02090, EC 2.7.4.8). Catalysed by guanylate kinase: VS_0161.
- dCDP <=> dCMP. ATP + dCMP <=> ADP + dCDP (R01665, EC 2.7.4.25). Catalysed by CMP/dCMP kinase: VS_2058.
- L-Alanine <=> Pyruvate. L-Alanine + NAD+ + H2O <=> Pyruvate + Ammonia + NADH + H+ (R00396, EC 1.4.1.1). Catalysed by alanine dehydrogenase: VS_2048.
- L-Alanine <=> D-Alanine (R00401, EC 5.1.1.1). Catalysed by alanine racemase: VS_0285.
- Formate <=> CO2. Formate + NAD+ <=> H+ + CO2 + NADH (R00519, EC 1.17.1.9). Catalysed by formate dehydrogenase major subunit: VS_1485; formate dehydrogenase iron-sulfur subunit: VS_1484; formate dehydrogenase subunit gamma: VS_1483.
- L-Citrulline <=> L-Arginine. L-Arginine + H2O <=> L-Citrulline + Ammonia (R00552, EC 3.5.3.6). Catalysed by arginine deiminase: VS_2738, VS_2924.
- Indole <=> L-Tryptophan. L-Tryptophan + H2O <=> Indole + Pyruvate + Ammonia (R00673, EC 4.1.99.1). Catalysed by tryptophanase: VS_1262.
- Indole <=> L-Tryptophan. L-Serine + Indole <=> L-Tryptophan + H2O (R00674, EC 4.2.1.20). Catalysed by tryptophan synthase alpha chain: VS_1971; tryptophan synthase beta chain: VS_1970.
- Pyridoxal phosphate <=> Pyridoxamine phosphate. Pyridoxamine phosphate + H2O + Oxygen <=> Pyridoxal phosphate + Ammonia + Hydrogen peroxide (R00277, EC 1.4.3.5). Catalysed by pyridoxamine 5'-phosphate oxidase: VS_II0011.
- D-Gluconic acid <=> 6-Phospho-D-gluconate. ATP + D-Gluconic acid <=> ADP + 6-Phospho-D-gluconate (R01737, EC 2.7.1.12). Catalysed by gluconokinase: VS_II0408.
- O-Phospho-L-serine <=> L-Cysteine. O-Phospho-L-serine + Hydrogen sulfide <=> L-Cysteine + Orthophosphate (R07274, EC 2.5.1.47). Catalysed by cysteine synthase: VS_2289.
- Thiamine <=> 5-(2-Hydroxyethyl)-4-methylthiazole + 4-Amino-5-hydroxymethyl-2-methylpyrimidine. Thiamine + H2O <=> 4-Amino-5-hydroxymethyl-2-methylpyrimidine + 5-(2-Hydroxyethyl)-4-methylthiazole + H+ (R02133, EC 3.5.99.2). Catalysed by thiaminase (transcriptional activator TenA): VS_II1086.
- 4-Amino-5-aminomethyl-2-methylpyrimidine <=> 4-Amino-5-hydroxymethyl-2-methylpyrimidine. 4-Amino-5-aminomethyl-2-methylpyrimidine + H2O <=> 4-Amino-5-hydroxymethyl-2-methylpyrimidine + Ammonia (R09993, EC 3.5.99.2). Catalysed by thiaminase (transcriptional activator TenA): VS_II1086.
- Thymine <=> Thymidine. Thymidine + Orthophosphate <=> Thymine + 2-Deoxy-D-ribose 1-phosphate (R01570, EC 2.4.2.2, 2.4.2.4). Catalysed by thymidine phosphorylase: VS_2462; purine/pyrimidine-nucleoside phosphorylase: VS_II1412.
- Thymidine <=> dTMP. ATP + Thymidine <=> ADP + dTMP (R01567, EC 2.7.1.21). Catalysed by thymidine kinase: VS_2013.
- dTTP <=> dTMP. dTTP + H2O <=> dTMP + Diphosphate (R11323, EC 3.6.1.9, 3.6.1.-). Catalysed by nucleoside triphosphate diphosphatase: VS_2610; nucleoside triphosphate pyrophosphatase: VS_0344.
- dTMP <=> Thymine. dTMP + H2O <=> Thymine + 2-Deoxy-D-ribose 1-phosphate (R12956, EC 3.2.2.10). Catalysed by pyrimidine/purine-5'-nucleotide nucleosidase: VS_2393.
- Thymidine <=> dTMP. dTMP + H2O <=> Thymidine + Orthophosphate (R01569, EC 3.1.3.5, 3.1.3.89, 3.1.3.-). Catalysed by 5'-nucleotidase: VS_II0782; 5'/3'-nucleotidase: VS_2602; 5'-deoxynucleotidase: VS_2195; pyrimidine 5'-nucleotidase: VS_II0447; 5'-nucleotidase / UDP-sugar diphosphatase: VS_0757.
- 7,8-Diaminononanoate <=> 8-Amino-7-(carboxyamino)nonanoate. 7,8-Diaminononanoate + CO2 <=> 8-Amino-7-(carboxyamino)nonanoate (R12933, EC 6.3.3.3). Catalysed by dethiobiotin synthetase: VS_2037.
- 3-Hydroxypimeloyl-CoA <=> 3-Oxopimeloyl-CoA. 3-Hydroxypimeloyl-CoA + NAD+ <=> 3-Oxopimeloyl-CoA + NADH + H+ (R05305, EC 1.1.1.35). Catalysed by 3-hydroxyacyl-CoA dehydrogenase / enoyl-CoA hydratase / 3-hydroxybutyryl-CoA epimerase: VS_0865; 3-hydroxyacyl-CoA dehydrogenase / enoyl-CoA hydratase / 3-hydroxybutyryl-CoA epimerase / enoyl-CoA isomerase: VS_0041.
- 3-Oxopimeloyl-CoA <=> Glutaryl-CoA. 3-Oxopimeloyl-CoA + CoA <=> Glutaryl-CoA + Acetyl-CoA (R05586, EC 2.3.1.16). Catalysed by acetyl-CoA acyltransferase: VS_0040, VS_0864.
- Biotin <=> Biotinyl-5'-AMP. ATP + Biotin <=> Diphosphate + Biotinyl-5'-AMP (R01074, EC 6.3.4.15). Catalysed by BirA family transcriptional regulator, biotin operon repressor / biotin---[acetyl-CoA-carboxylase] ligase: VS_2979.
- Biotinyl-5'-AMP <=> Holo-[carboxylase]. Biotinyl-5'-AMP + Apo-[carboxylase] <=> AMP + Holo-[carboxylase] (R05145, EC 6.3.4.15). Catalysed by BirA family transcriptional regulator, biotin operon repressor / biotin---[acetyl-CoA-carboxylase] ligase: VS_2979.
- HCO3- <=> CO2. HCO3- + H+ <=> CO2 + H2O (R10092, EC 4.2.1.1). Catalysed by carbonic anhydrase: VS_2537.
- Starch <=> Dextrin. Starch <=> Dextrin + Maltose (R02112, EC 3.2.1.1, 3.2.1.133). Catalysed by alpha-amylase: VS_II0295; cyclomaltodextrinase / maltogenic alpha-amylase / neopullulanase: VS_2593.
- Starch <=> Cyclomaltodextrin (R11260, EC 2.4.1.19). Catalysed by cyclomaltodextrin glucanotransferase: VS_2585.
- Cyclomaltodextrin <=> Maltodextrin. Cyclomaltodextrin + H2O <=> Maltodextrin (R03122, EC 3.2.1.54). Catalysed by cyclomaltodextrinase / maltogenic alpha-amylase / neopullulanase: VS_2593.
- Maltodextrin <=> Maltose. Maltodextrin + H2O <=> Maltose (R11262, EC 3.2.1.1, 3.2.1.133). Catalysed by alpha-amylase: VS_II0295; cyclomaltodextrinase / maltogenic alpha-amylase / neopullulanase: VS_2593.
- Maltose <=> D-Glucose. Amylose + n D-Glucose <=> n Maltose (R05196, EC 2.4.1.25). Catalysed by 4-alpha-glucanotransferase: VS_II0185.
- S-Adenosyl-L-homocysteine <=> S-Inosyl-L-homocysteine. S-Adenosyl-L-homocysteine + H2O <=> S-Inosyl-L-homocysteine + Ammonia (R00193, EC 3.5.4.28). Catalysed by 5-methylthioadenosine/S-adenosylhomocysteine deaminase: VS_0277.
- Tetrahydrobiopterin <=> 4a-Hydroxytetrahydrobiopterin. L-Phenylalanine + Tetrahydrobiopterin + Oxygen <=> L-Tyrosine + 4a-Hydroxytetrahydrobiopterin (R07211, EC 1.14.16.1). Catalysed by phenylalanine-4-hydroxylase: VS_II1509.
- 4a-Hydroxytetrahydrobiopterin <=> Dihydrobiopterin. 4a-Hydroxytetrahydrobiopterin <=> Dihydrobiopterin + H2O (R04734, EC 4.2.1.96). Catalysed by 4a-hydroxytetrahydrobiopterin dehydratase: VS_II1508.
- Tetrahydrobiopterin <=> 7,8-Dihydrobiopterin. Tetrahydrobiopterin + NADP+ <=> 7,8-Dihydrobiopterin + NADPH + H+ (R11765, EC 1.5.1.3). Catalysed by dihydrofolate reductase: VS_0367.
- Naringenin <=> Naringenin 7-O-beta-D-glucoside. Naringenin 7-O-beta-D-glucoside + H2O <=> Naringenin + beta-D-Glucose (R13081, EC 3.2.1.21). Catalysed by beta-glucosidase: VS_II1388.
- (S)-4-Hydroxymandelonitrile <=> Dhurrin. Dhurrin + H2O <=> (S)-4-Hydroxymandelonitrile + beta-D-Glucose (R10035, EC 3.2.1.21). Catalysed by beta-glucosidase: VS_II1388.
- N-Acylsphingosine <=> Glucosylceramide. Glucosylceramide + H2O <=> D-Glucose + N-Acylsphingosine (R01498, EC 3.2.1.45). Catalysed by non-lysosomal glucosylceramidase: VS_II1384.
- Galactosylceramide <=> Sulfatide. Sulfatide + H2O <=> Galactosylceramide + Sulfate (R04856, EC 3.1.6.1). Catalysed by arylsulfatase: VS_1639, VS_II0879, VS_II0880.
- Reduced FMN <=> FMN. Reduced FMN + NADP+ <=> FMN + NADPH + H+ (R05706, EC 1.5.1.38). Catalysed by FMN reductase (NADPH): VS_II0108.
- Reduced FMN <=> Dimethylbenzimidazole. Reduced FMN + Oxygen <=> Dimethylbenzimidazole + D-Erythrose 4-phosphate + H2O (R09083, EC 1.13.11.79). Catalysed by 5,6-dimethylbenzimidazole synthase: VS_II1157.
- Reduced FMN <=> Prenylated FMNH2. Dimethylallyl phosphate + Reduced FMN <=> Prenylated FMNH2 + Orthophosphate (R11225, EC 2.5.1.129). Catalysed by flavin prenyltransferase: VS_2769.
- S-(Hydroxymethyl)glutathione <=> S-Formylglutathione. S-(Hydroxymethyl)glutathione + NAD+ <=> S-Formylglutathione + NADH + H+ (R06983, EC 1.1.1.284). Catalysed by S-(hydroxymethyl)glutathione dehydrogenase / alcohol dehydrogenase: VS_II1327.
- S-Formylglutathione <=> Formate. S-Formylglutathione + H2O <=> Formate + Glutathione (R00527, EC 3.1.2.12). Catalysed by S-formylglutathione hydrolase: VS_II1328.
- Methylamine <=> N-Methyl-L-glutamate. Methylamine + L-Glutamate <=> Ammonia + N-Methyl-L-glutamate (R01586, EC 2.1.1.21). Catalysed by methylamine---glutamate N-methyltransferase subunit C: VS_2138.
- Trimethylamine <=> Trimethylamine N-oxide. Trimethylamine + 2 Ferricytochrome c + H2O <=> Trimethylamine N-oxide + 2 Ferrocytochrome c + 2 H+ (R02560, EC 1.7.2.3). Catalysed by trimethylamine-N-oxide reductase (cytochrome c): VS_2003.
- Molybdoenzyme molybdenum cofactor <=> Guanylyl molybdenum cofactor. Molybdoenzyme molybdenum cofactor + GTP <=> Guanylyl molybdenum cofactor + Diphosphate (R11581, EC 2.7.7.77). Catalysed by molybdenum cofactor guanylyltransferase: VS_1502.
- 5-Oxoproline <=> L-Glutamate. ATP + 5-Oxoproline + 2 H2O <=> ADP + Orthophosphate + L-Glutamate (R00251, EC 3.5.2.9). Catalysed by 5-oxoprolinase (ATP-hydrolysing) subunit A: VS_II0753.
- Propanoate <=> Propanoyl-CoA. ATP + Propanoate + CoA <=> AMP + Diphosphate + Propanoyl-CoA (R00925, EC 6.2.1.1, 6.2.1.17). Catalysed by acetyl-CoA synthetase: VS_2942; propionyl-CoA synthetase: VS_1347.
- Propanoate <=> Propanoyl phosphate. ATP + Propanoate <=> ADP + Propanoyl phosphate (R01353, EC 2.7.2.1). Catalysed by acetate kinase: VS_0998, VS_II1135.
- D-Tagatose 6-phosphate <=> D-Tagatose 1,6-bisphosphate. D-Tagatose 6-phosphate + ATP <=> D-Tagatose 1,6-bisphosphate + ADP (R03236, EC 2.7.1.11). Catalysed by 6-phosphofructokinase 1: VS_2913.
- D-Tagatose 6-phosphate <=> D-Tagatose 1,6-bisphosphate. CTP + D-Tagatose 6-phosphate <=> CDP + D-Tagatose 1,6-bisphosphate (R03237, EC 2.7.1.11). Catalysed by 6-phosphofructokinase 1: VS_2913.
- D-Tagatose 6-phosphate <=> D-Tagatose 1,6-bisphosphate. UTP + D-Tagatose 6-phosphate <=> UDP + D-Tagatose 1,6-bisphosphate (R03238, EC 2.7.1.11). Catalysed by 6-phosphofructokinase 1: VS_2913.
- D-Tagatose 6-phosphate <=> D-Tagatose 1,6-bisphosphate. ITP + D-Tagatose 6-phosphate <=> IDP + D-Tagatose 1,6-bisphosphate (R03239, EC 2.7.1.11). Catalysed by 6-phosphofructokinase 1: VS_2913.
- myo-Inositol 4-phosphate <=> myo-Inositol. myo-Inositol 4-phosphate + H2O <=> myo-Inositol + Orthophosphate (R01186, EC 3.1.3.25). Catalysed by myo-inositol-1(or 4)-monophosphatase: VS_0604.
- Putrescine <=> Carboxyspermidine. Putrescine + L-Aspartate 4-semialdehyde + NADPH + H+ <=> Carboxyspermidine + H2O + NADP+ (R09079, EC 1.5.1.43). Catalysed by carboxynorspermidine synthase: VS_1946.
- Carboxyspermidine <=> Spermidine. Carboxyspermidine <=> Spermidine + CO2 (R09081, EC 4.1.1.96). Catalysed by carboxynorspermidine decarboxylase: VS_1945.
- 3,4-Dihydroxymandelaldehyde <=> 3,4-Dihydroxyphenylethyleneglycol. 3,4-Dihydroxyphenylethyleneglycol + NAD+ <=> 3,4-Dihydroxymandelaldehyde + NADH + H+ (R04880, EC 1.1.1.1). Catalysed by S-(hydroxymethyl)glutathione dehydrogenase / alcohol dehydrogenase: VS_II1327; acetaldehyde dehydrogenase / alcohol dehydrogenase: VS_0958; alcohol dehydrogenase: VS_II0445.
- Creatinine <=> N-Methylhydantoin. Creatinine + H2O <=> N-Methylhydantoin + Ammonia (R02922, EC 3.5.4.21). Catalysed by cytosine/creatinine deaminase: VS_II0327.
- L-Glutamate 5-semialdehyde <=> L-Glutamate. L-Glutamate 5-semialdehyde + NAD+ + H2O <=> L-Glutamate + NADH + H+ (R00245, EC 1.2.1.88). Catalysed by RHH-type transcriptional regulator, proline utilization regulon repressor / proline dehydrogenase / delta 1-pyrroline-5-carboxylate dehydrogenase: VS_II0019.
- 3'-Phosphoadenylyl sulfate <=> Adenylyl sulfate. 3'-Phosphoadenylyl sulfate + H2O <=> Adenylyl sulfate + Orthophosphate (R00508, EC 3.1.3.7). Catalysed by 3'(2'), 5'-bisphosphate nucleotidase: VS_0146.
- Parapyruvate <=> Pyruvate. Parapyruvate <=> 2 Pyruvate (R00008, EC 4.1.3.17). Catalysed by 4-hydroxy-4-methyl-2-oxoglutarate aldolase: VS_1593.
- sn-Glycerol 3-phosphate <=> Glycerone phosphate. sn-Glycerol 3-phosphate + NAD+ <=> Glycerone phosphate + NADH + H+ (R00842, EC 1.1.1.94). Catalysed by glycerol-3-phosphate dehydrogenase (NAD(P)+): gpsA (VS_0205).
- sn-Glycerol 3-phosphate <=> Glycerone phosphate. sn-Glycerol 3-phosphate + NADP+ <=> Glycerone phosphate + NADPH + H+ (R00844, EC 1.1.1.94). Catalysed by glycerol-3-phosphate dehydrogenase (NAD(P)+): gpsA.
- sn-Glycerol 3-phosphate <=> Glycerol. ATP + Glycerol <=> ADP + sn-Glycerol 3-phosphate (R00847, EC 2.7.1.30). Catalysed by glycerol kinase: VS_II0115.
- sn-Glycerol 3-phosphate <=> Glycerone phosphate. sn-Glycerol 3-phosphate + FAD <=> Glycerone phosphate + FADH2 (R00848, EC 1.1.5.3). Catalysed by glycerol-3-phosphate dehydrogenase: VS_II0113.
- sn-Glycerol 3-phosphate <=> 1-Acyl-sn-glycerol 3-phosphate. Acyl phosphate + sn-Glycerol 3-phosphate <=> 1-Acyl-sn-glycerol 3-phosphate + Orthophosphate (R12241, EC 2.3.1.275). Catalysed by acyl phosphate:glycerol-3-phosphate acyltransferase: VS_0403.
- 1,2-Diacyl-sn-glycerol <=> Phosphatidate. ATP + 1,2-Diacyl-sn-glycerol <=> ADP + Phosphatidate (R02240, EC 2.7.1.107). Catalysed by diacylglycerol kinase (ATP): VS_3007.
- N-Acetyl-D-glucosamine 6-phosphate <=> D-Glucosamine 6-phosphate. N-Acetyl-D-glucosamine 6-phosphate + H2O <=> D-Glucosamine 6-phosphate + Acetate (R02059, EC 3.5.1.25). Catalysed by N-acetylglucosamine-6-phosphate deacetylase: VS_2261.
- N-Acetyl-D-glucosamine 6-phosphate <=> N-Acetylmuramic acid 6-phosphate. (R)-Lactate + N-Acetyl-D-glucosamine 6-phosphate <=> N-Acetylmuramic acid 6-phosphate + H2O (R08555, EC 4.2.1.126). Catalysed by N-acetylmuramic acid 6-phosphate etherase: VS_0544.
- Globotriaosylceramide <=> Globoside. H2O + Globoside <=> N-Acetyl-D-galactosamine + Globotriaosylceramide (R05963, EC 3.2.1.52). Catalysed by hexosaminidase: VS_0765, VS_2513, VS_II0041.
- GM3 <=> GM2. GM2 + H2O <=> GM3 + N-Acetyl-D-galactosamine (R06004, EC 3.2.1.52). Catalysed by hexosaminidase: VS_0765, VS_2513, VS_II0041.
- 4-Deoxy-L-threo-hex-4-enopyranuronate <=> 5-Dehydro-4-deoxy-D-glucuronate (R13196, EC 4.2.99.25). Catalysed by unsaturated pyranuronate lyase: VS_1244.
- CDP-diacylglycerol <=> Phosphatidylglycerophosphate. CDP-diacylglycerol + sn-Glycerol 3-phosphate <=> CMP + Phosphatidylglycerophosphate (R01801, EC 2.7.8.5). Catalysed by CDP-diacylglycerol---glycerol-3-phosphate 3-phosphatidyltransferase: VS_1953.
- Phosphatidylglycerophosphate <=> Phosphatidylglycerol. Phosphatidylglycerophosphate + H2O <=> Phosphatidylglycerol + Orthophosphate (R02029, EC 3.1.3.27). Catalysed by phosphatidylglycerophosphatase A: VS_2407; phosphatidylglycerophosphatase B: VS_II1261.
- Cardiolipin <=> Phosphatidylglycerol. 2 Phosphatidylglycerol <=> Cardiolipin + Glycerol (R07390, EC 2.7.8.-). Catalysed by cardiolipin synthase A/B: VS_1981.
